B_fragilis_NCTC9343 (cumbof/muODE): pyrimidine deoxyribonucleotides de novo biosynthesis I
Organism: an organism or community that the file does not name
53 reactions and 10 genes.

- H2O + ATP => H+ + ADP + Phosphate in the cytosol. ATP phosphohydrolase (protein-secreting) (EC 7.1.2.2), encoded by NC_003228_3_2143 or NC_003228_3_2683 or NC_003228_3_2674.
- H2O + NAD => 2 H+ + AMP + Nicotinamide ribonucleotide in the cytosol. NAD+ phosphohydrolase (EC 3.6.1.23, 3.6.1.9), encoded by NC_003228_3_262 or NC_003228_3_3050.
- ATP + 2'-Deoxy-5-hydroxymethylcytidine-5'-diphosphate <=> ADP + 2'-Deoxy-5-hydroxymethylcytidine-5'-triphosphate in the cytosol. ATP:2'-deoxy-5-hydroxymethylcytidine-5'-diphosphate phosphotransferase (EC 2.7.4.6), encoded by NC_003228_3_3670.
- ADP + 2'-Deoxy-5-hydroxymethylcytidine-5'-diphosphate <=> H+ + ATP + 5-Hydroxymethyldeoxycytidylate in the cytosol. ATP:5-hydroxymethyldeoxycytidylate phosphotransferase (EC 2.7.4.12, 2.7.4.13, 2.7.4.9), no gene assigned.
- ATP + UDP <=> ADP + UTP in the cytosol. ATP:UDP phosphotransferase (EC 2.7.4.6), encoded by NC_003228_3_3670.
- H2O + UTP => H+ + Phosphate + UDP in the cytosol. UTP phosphohydrolase (EC 3.6.1.15), no gene assigned.
- H2O + UTP => 2 H+ + PPi + UMP in the cytosol. Uridine triphosphate pyrophosphohydrolase (EC 3.6.1.23, 3.6.1.9), encoded by NC_003228_3_262 or NC_003228_3_3050.
- H2O + FAD => 2 H+ + AMP + FMN in the cytosol. FAD nucleotidohydrolase (EC 3.6.1.23, 3.6.1.9), encoded by NC_003228_3_262 or NC_003228_3_3050.
- 5-10-Methylenetetrahydrofolate + dUMP + FMNH2 <=> H+ + FMN + Tetrahydrofolate + dTMP in the cytosol. TMDSf (EC 2.1.1.45), encoded by NC_003228_3_3463.
- H+ + ATP + dTMP <=> ADP + dTDP in the cytosol. ATP:dTMP phosphotransferase (EC 2.7.4.12, 2.7.4.13, 2.7.4.9), no gene assigned.
- ATP + dTDP <=> ADP + TTP in the cytosol. ATP:dTDP phosphotransferase (EC 2.7.4.6), encoded by NC_003228_3_3670.
- H2O + TTP => H+ + Phosphate + dTDP in the cytosol. NUCLEOSIDE-TRIPHOSPHATASE-RXN (EC 3.6.1.15), no gene assigned.
- H2O + UDP-glucose => 2 H+ + UMP + Glucose-1-phosphate in the cytosol. UDP-glucose glucophosphohydrolase (EC 3.6.1.23, 3.6.1.9), encoded by NC_003228_3_262 or NC_003228_3_3050.
- ATP + GDP <=> ADP + GTP in the cytosol. ATP:GDP phosphotransferase (EC 2.7.4.6), encoded by NC_003228_3_3670.
- H2O + GTP => H+ + Phosphate + GDP in the cytosol. GTP phosphohydrolase (vesicle-releasing) (EC 3.6.1.15), no gene assigned.
- H2O + GTP => 2 H+ + PPi + GMP in the cytosol. GTP diphosphohydrolase (diphosphate-forming) (EC 3.6.1.23, 3.6.1.9), encoded by NC_003228_3_262 or NC_003228_3_3050.
- H2O + 3-phosphoadenylylsulfate => 2 H+ + Adenosine 3-5-bisphosphate + Sulfate in the cytosol. 3'-phosphoadenylyl-sulfate sulfohydrolase (EC 3.6.1.23, 3.6.1.9), encoded by NC_003228_3_262 or NC_003228_3_3050.
- H2O + TPP => 2 H+ + Phosphate + Thiamine phosphate in the cytosol. Thiamin diphosphate phosphohydrolase (EC 3.6.1.15), no gene assigned.
- H2O + XTP => 2 H+ + PPi + XMP in the cytosol. XTP pyrophosphohydrolase (EC 3.6.1.23, 3.6.1.9), encoded by NC_003228_3_262 or NC_003228_3_3050.
- H2O + Deamido-NAD => 2 H+ + AMP + Nicotinate ribonucleotide in the cytosol. Deamino-NAD+ nucleotidohydrolase (EC 3.6.1.23, 3.6.1.9), encoded by NC_003228_3_262 or NC_003228_3_3050.
- H2O + Dephospho-CoA => 2 H+ + AMP + Phosphopantetheine in the cytosol. Dephospho-CoA nucleotidohydrolase (EC 3.6.1.23, 3.6.1.9), encoded by NC_003228_3_262 or NC_003228_3_3050.
- H2O + Dinucleotide => 2 Mononucleotide in the cytosol. Dinucleotide nucleotidohydrolase (EC 3.6.1.23, 3.6.1.9), encoded by NC_003228_3_262 or NC_003228_3_3050.
- ATP + Deoxynucleoside phosphate <=> ADP + Deoxynucleoside diphosphate in the cytosol. ATP:deoxynucleoside-phosphate phosphotransferase (EC 2.7.4.25, 2.7.4.14, 2.7.4.13), no gene assigned.
- H2O + XTP => H+ + Phosphate + XDP in the cytosol. nucleoside-triphosphatase (XTP) (EC 3.6.1.15), no gene assigned.
- H2O + 6-Thioinosine-5'-triphosphate => H+ + PPi + 6-Thioinosine 5'-monophosphate in the cytosol. inosine triphosphate pyrophosphatase (EC 3.6.1.23, 3.6.1.9), encoded by NC_003228_3_262 or NC_003228_3_3050.
- ATP + NDP <=> ADP + NTP in the cytosol. ATP:nucleoside-diphosphate phosphotransferase (EC 2.7.4.6), encoded by NC_003228_3_3670.
- H2O + NTP => H+ + Phosphate + NDP in the cytosol. NTP phosphohydrolase (EC 3.6.1.15), no gene assigned.
- H2O + CTP => H+ + Phosphate + CDP in the cytosol. CTP phosphohydrolase (EC 3.6.1.15), no gene assigned.
- ATP + CDP <=> ADP + CTP in the cytosol. ATP:CDP phosphotransferase (EC 2.7.4.6), encoded by NC_003228_3_3670.
- CDP + trdrd => H2O + dCDP + trdox in the cytosol. 2'-Deoxycytidine diphosphate:oxidized-thioredoxin 2'-oxidoreductase (EC 1.17.4.1), encoded by NC_003228_3_2648 and NC_003228_3_2649.
- ATP + dCDP <=> ADP + dCTP in the cytosol. ATP:dCDP phosphotransferase (EC 2.7.4.6), encoded by NC_003228_3_3670.
- H2O + dCTP => H+ + Phosphate + dCDP in the cytosol. nucleoside triphosphate phosphohydrolase (EC 3.6.1.15), no gene assigned.
- H2O + trdox + 2'-Deoxyribonucleoside diphosphate <=> trdrd + Ribonucleoside diphosphate in the cytosol. 2'-Deoxyribonucleoside diphosphate:oxidized-thioredoxin 2'-oxidoreductase (EC 1.17.4.1), encoded by NC_003228_3_2648 and NC_003228_3_2649.
- ADP + trdrd => H2O + dADP + trdox in the cytosol. 2'-Deoxyadenosine 5'-diphosphate:oxidized-thioredoxin 2'-oxidoreductase (EC 1.17.4.1), encoded by NC_003228_3_2648 and NC_003228_3_2649.
- ATP + dADP <=> ADP + dATP in the cytosol. ATP:dADP phosphotransferase (EC 2.7.4.6), encoded by NC_003228_3_3670.
- H2O + dATP => H+ + Phosphate + dADP in the cytosol. nucleoside triphosphate phosphohydrolase (EC 3.6.1.15), no gene assigned.
- GDP + trdrd => H2O + dGDP + trdox in the cytosol. 2'-Deoxyguanosine 5'-diphosphate:oxidized-thioredoxin 2'-oxidoreductase (EC 1.17.4.1), encoded by NC_003228_3_2648 and NC_003228_3_2649.
- ATP + dGDP <=> ADP + dGTP in the cytosol. ATP:dGDP phosphotransferase (EC 2.7.4.6), encoded by NC_003228_3_3670.
- H2O + dGTP => 2 H+ + PPi + dGMP in the cytosol. 2'-Deoxyguanosine 5'-triphosphate diphosphohydrolase (EC 3.6.1.23, 3.6.1.9), encoded by NC_003228_3_262 or NC_003228_3_3050.
- H+ + ATP + dGMP <=> ADP + dGDP in the cytosol. ATP:(d)GMP phosphotransferase (EC 2.7.4.8), encoded by NC_003228_3_3436.
- H2O + dGTP => H+ + Phosphate + dGDP in the cytosol. nucleoside triphosphate phosphohydrolase (EC 3.6.1.15), no gene assigned.
- UDP + trdrd => H2O + dUDP + trdox in the cytosol. 2'-Deoxyuridine 5'-diphosphate:oxidized-thioredoxin 2'-oxidoreductase (EC 1.17.4.1), encoded by NC_003228_3_2648 and NC_003228_3_2649.
- H+ + ATP + dUMP <=> ADP + dUDP in the cytosol. ATP:dUMP phosphotransferase (EC 2.7.4.12, 2.7.4.13, 2.7.4.9), no gene assigned.
- ATP + dUDP <=> ADP + dUTP in the cytosol. ATP:dUDP phosphotransferase (EC 2.7.4.6), encoded by NC_003228_3_3670.
- H2O + dUTP => 2 H+ + PPi + dUMP in the cytosol. dUTP nucleotidohydrolase (EC 3.6.1.23, 3.6.1.9), encoded by NC_003228_3_262 or NC_003228_3_3050.
- 5-10-Methylenetetrahydrofolate + dUMP => Dihydrofolate + dTMP in the cytosol. 5,10-Methylenetetrahydrofolate:dUMP C-methyltransferase (EC 2.1.1.45), encoded by NC_003228_3_3463.
- H2O + dUTP => H+ + Phosphate + dUDP in the cytosol. dUTP nucleotidohydrolase (EC 3.6.1.15), no gene assigned.
- H2O + ITP => H+ + Phosphate + IDP in the cytosol. ITP phosphohydrolase (EC 3.6.1.15), no gene assigned.
- ATP + IDP <=> ADP + ITP in the cytosol. ATP:IDP phosphotransferase (EC 2.7.4.6), encoded by NC_003228_3_3670.
- H2O + ITP => 2 H+ + PPi + IMP in the cytosol. Inosine 5'-triphosphate pyrophosphohydrolase (EC 3.6.1.23, 3.6.1.9), encoded by NC_003228_3_262 or NC_003228_3_3050.
- ATP + dIDP <=> ADP + dITP in the cytosol. ATP:dIDP phosphotransferase (EC 2.7.4.6), encoded by NC_003228_3_3670.
- H2O + dITP => 2 H+ + PPi + dIMP in the cytosol. 2'-Deoxyinosine-5'-triphosphate pyrophosphohydrolase (EC 3.6.1.23, 3.6.1.9), encoded by NC_003228_3_262 or NC_003228_3_3050.
- H2O + dITP => H+ + Phosphate + dIDP in the cytosol. nucleoside-triphosphatase (dITP) (EC 3.6.1.15), no gene assigned.